Riboflavin metabolism in an organism or community that the file does not name
Subsystem of P3_B4 (Mvgnu/glyclact), a genome-scale metabolic model of an organism or community that the file does not name. It holds 3 reactions and 3 genes.
The model file names no subsystems; reactions are grouped by the subsystem or pathway that their identifiers have in BiGG, VMH, KEGG or MetaCyc, so a group may be only a fragment of its pathway.

1. Acid phosphatase (FMN) (ACP1_FMN), EC 3.1.3.102, 3.1.3.2
   FMN C17H19N4O9P + H2O -> Phosphate + Riboflavin C17H20N4O6  (cytosol)
   Genes: IMMFLOJA_03844

2. GTP cyclohydrolase II (GTPCII)
   GTP + 3 H2O -> 2 5 Diamino 6 hydroxy 4 5 phosphoribosylamino pyrimidine + Formate + 2 H+ + Diphosphate  (cytosol)
   Genes: IMMFLOJA_01444

3. Diaminohydroxyphosphoribosylaminopyrimidine deaminase (DHPPDA)
   2 5 Diamino 6 hydroxy 4 5 phosphoribosylamino pyrimidine + H2O + H+ -> 5-Amino-6-(5'-phosphoribosylamino)uracil + Ammonium  (cytosol)
   Genes: IMMFLOJA_01442